Naphthalene degradation - Mycobacterium tuberculosis BT1
KEGG pathway mtut00626
Organism: Mycobacterium tuberculosis BT1 (Prokaryotes > Bacteria > Actinomycetota > Mycobacterium)
Genes are placed on KEGG's reference pathway by orthology. The organism may not use every step.
Class: Metabolism > Xenobiotics biodegradation and metabolism

Reactions:
1-Hydroxymethylnaphthalene => 1-Naphthaldehyde. 1-Hydroxymethylnaphthalene + NAD+ <=> 1-Naphthaldehyde + NADH + H+ (R06917, EC 1.1.1.1). Catalysed by alcohol dehydrogenase: adh (HKBT1_1631); S-(hydroxymethyl)glutathione dehydrogenase / alcohol dehydrogenase: adhB (HKBT1_0800); alcohol dehydrogenase, propanol-preferring: adhA (HKBT1_1951).
(2-Naphthyl)methanol => 2-Naphthaldehyde. (2-Naphthyl)methanol + NAD+ <=> 2-Naphthaldehyde + NADH + H+ (R06927, EC 1.1.1.1). Catalysed by alcohol dehydrogenase: adh; S-(hydroxymethyl)glutathione dehydrogenase / alcohol dehydrogenase: adhB; alcohol dehydrogenase, propanol-preferring: adhA.
